A KEGG organism pathway
Organism: Chlamydia trachomatis L2b/795 (Prokaryotes > Bacteria > Chlamydiota > Chlamydia)
Derived from the reference map by orthology, which does not show that the pathway is active here.

Reaction sequence 1 (genes listed for only part of it)
(1) sn-Glycerol 3-phosphate => 1-Acyl-sn-glycerol 3-phosphate. sn-Glycerol 3-phosphate + Acyl-CoA <=> 1-Acyl-sn-glycerol 3-phosphate + CoA (R00851, EC 2.3.1.15). Catalysed by glycerol-3-phosphate O-acyltransferase: L2B795_00857.
(2) 1-Acyl-sn-glycerol 3-phosphate => Phosphatidate. Phosphatidate + CoA <=> 1-Acyl-sn-glycerol 3-phosphate + Acyl-CoA (R02241, EC 2.3.1.51). Catalysed by 1-acyl-sn-glycerol-3-phosphate acyltransferase: L2B795_00473, L2B795_00823.
(3) Phosphatidate => 1,2-Diacyl-sn-glycerol. Reaction R02239. No gene is listed for this step.
(4) 1,2-Diacyl-sn-glycerol => Triacylglycerol. Reaction R02251. No gene is listed for this step.

Further reactions
- Acyl-[acyl-carrier protein] => Acyl phosphate. Acyl-[acyl-carrier protein] + Orthophosphate <=> Acyl phosphate + Acyl-carrier protein (R12240, EC 2.3.1.274). Catalysed by phosphate acyltransferase: L2B795_00862.

The pathway described above: Glycerolipid metabolism - Chlamydia trachomatis L2b/795
KEGG pathway ctlb00561
Class: Metabolism > Lipid metabolism
